protocatechuate degradation II (ortho-cleavage pathway) in an organism or community that the file does not name
Subsystem of bin_197 (David-Lee86/min-com-choc), a genome-scale metabolic model of an organism or community that the file does not name. It holds 4 reactions and 2 genes.

1. Protocatechuate:oxygen 3,4-oxidoreductase (decyclizing)
   dioxygen + protocatechuate -> 2 H+ + 3-carboxy-cis,cis-muconate  (cytosol)

2. 2-Carboxy-2,5-dihydro-5-oxofuran-2-acetate lyase (decyclizing)
   H+ + 3-carboxy-cis,cis-muconate -> (2-carboxy-2,5-dihydro-5-oxofuran-2-yl)-acetate  (cytosol)

3. 4-Carboxymuconolactone carboxy-lyase
   H+ + (2-carboxy-2,5-dihydro-5-oxofuran-2-yl)-acetate -> CO2 + (4,5-dihydro-5-oxofuran-2-yl)-acetate  (cytosol)
   Genes: (bin_197_contig7_307346_307666_-) or (bin_197_contig7_566385_566783_-)

4. 4-Carboxymethylbut-3-en-4-olide enol-lactonohydrolase
   H2O + (4,5-dihydro-5-oxofuran-2-yl)-acetate -> H+ + 3-oxoadipate  (cytosol)

Genes: bin_197_contig7_307346_307666_-, bin_197_contig7_566385_566783_-